Transport in Saccharomyces cerevisiae S288C
Subsystem of Results_151015_negative_control_0.25_iMM904_NADcorrected_1127_FTHFLm (tlawrence3/Tasmanian-Devil), a genome-scale metabolic model of Saccharomyces cerevisiae S288C. It holds 23 reactions and 19 genes.
The model file names no subsystems; reactions are grouped by the subsystem or pathway that their identifiers have in BiGG, VMH, KEGG or MetaCyc, so a group may be only a fragment of its pathway.

1. L asparagine reversible transport via proton symport (R_ASNt2r)
   L_Asparagine [extracellular space] + H [extracellular space] ⇌ L_Asparagine [cytosol] + H [cytosol]
   Genes: GAP1 [YKR039W] or AGP1 [YCL025C] or GNP1 [YDR508C] or DIP5 [YPL265W]

2. L aspartate reversible transport via proton symport (R_ASPt2r)
   L_Aspartate [extracellular space] + H [extracellular space] ⇌ L_Aspartate [cytosol] + H [cytosol]
   Genes: AGP3 [YFL055W] or GAP1 [YKR039W] or DIP5 [YPL265W]

3. R R  butanediol transport (R_BTDt_RR)
   R R 2 3 Butanediol [cytosol] ⇌ R R 2 3 Butanediol [extracellular space]

4. Cytosine transport in via proton symport (R_CSNt2)
   Cytosine [extracellular space] + H [extracellular space] → Cytosine [cytosol] + H [cytosol]
   Genes: FCY2 [YER056C] or FCY21 [YER060W] or FCY22 [YER060W-A] or TPN1 [YGL186C]

5. Cytidine transport in via proton symport (R_CYTDt2)
   Cytidine [extracellular space] + H [extracellular space] → Cytidine [cytosol] + H [cytosol]
   Genes: FUN26 [YAL022C]

6. Fumarate reversible transport via symport (R_FUMt2r)
   Fumarate [extracellular space] + H [extracellular space] ⇌ Fumarate [cytosol] + H [cytosol]

7. L glutamate transport via proton symport  reversible (R_GLUt2r)
   L_Glutamate [extracellular space] + H [extracellular space] ⇌ L_Glutamate [cytosol] + H [cytosol]
   Genes: AGP3 [YFL055W] or STL1 [YDR536W] or GAP1 [YKR039W] or AGP1 [YCL025C] or DIP5 [YPL265W]

8. L histidine reversible transport via proton symport (R_HISt2r)
   H [extracellular space] + L_Histidine [extracellular space] ⇌ H [cytosol] + L_Histidine [cytosol]
   Genes: HIP1 [YGR191W] or GAP1 [YKR039W] or AGP1 [YCL025C] or TAT1 [YBR069C]

9. Indoleacetaldehyde transport  extracellular (R_ID3ACALDt)
   Indole 3 acetaldehyde [cytosol] ⇌ Indole 3 acetaldehyde [extracellular space]

10. L isoleucine reversible transport via proton symport (R_ILEt2r)
   H [extracellular space] + L_Isoleucine [extracellular space] ⇌ H [cytosol] + L_Isoleucine [cytosol]
   Genes: TAT1 [YBR069C] or GAP1 [YKR039W] or AGP1 [YCL025C] or BAP2 [YBR068C] or BAP3 [YDR046C]

11. Inositol transport in via proton symport (R_INSTt2)
   H [extracellular space] + myo_Inositol [extracellular space] → H [cytosol] + myo_Inositol [cytosol]
   Genes: ITR1 [YDR497C] or ITR2 [YOL103W]

12. Inosine transport in via proton symport (R_INSt2)
   H [extracellular space] + Inosine [extracellular space] → H [cytosol] + Inosine [cytosol]

13. L leucine reversible transport via proton symport (R_LEUt2r)
   H [extracellular space] + L_Leucine [extracellular space] ⇌ H [cytosol] + L_Leucine [cytosol]
   Genes: TAT1 [YBR069C] or GAP1 [YKR039W] or AGP1 [YCL025C] or BAP2 [YBR068C] or BAP3 [YDR046C] or GNP1 [YDR508C]

14. L malate reversible transport via proton symport (R_MALt2r)
   H [extracellular space] + L_Malate [extracellular space] ⇌ H [cytosol] + L_Malate [cytosol]

15. L phenylalanine reversible transport via proton symport (R_PHEt2r)
   H [extracellular space] + L_Phenylalanine [extracellular space] ⇌ H [cytosol] + L_Phenylalanine [cytosol]
   Genes: GAP1 [YKR039W] or AGP1 [YCL025C] or TAT2 [YOL020W] or BAP2 [YBR068C] or BAP3 [YDR046C]

16. Riboflavin transport in via proton symport (R_RIBFLVt2)
   H [extracellular space] + Riboflavin [extracellular space] → H [cytosol] + Riboflavin [cytosol]

17. L serine reversible transport via proton symport (R_SERt2r)
   H [extracellular space] + L_Serine [extracellular space] ⇌ H [cytosol] + L_Serine [cytosol]
   Genes: AGP3 [YFL055W] or AGP1 [YCL025C] or GNP1 [YDR508C] or GAP1 [YKR039W] or DIP5 [YPL265W]

18. Thymidine transport in via proton symport (R_THMDt2)
   H [extracellular space] + Thymidine [extracellular space] → H [cytosol] + Thymidine [cytosol]

19. L threonine reversible transport via proton symport (R_THRt2r)
   H [extracellular space] + L_Threonine [extracellular space] ⇌ H [cytosol] + L_Threonine [cytosol]
   Genes: GAP1 [YKR039W] or TAT1 [YBR069C] or AGP1 [YCL025C] or GNP1 [YDR508C]

20. L tryptophan reversible transport via proton symport (R_TRPt2r)
   H [extracellular space] + L_Tryptophan [extracellular space] ⇌ H [cytosol] + L_Tryptophan [cytosol]
   Genes: TAT1 [YBR069C] or GAP1 [YKR039W] or TAT2 [YOL020W] or BAP2 [YBR068C] or BAP3 [YDR046C]

21. L tyrosine reversible transport via proton symport (R_TYRt2r)
   H [extracellular space] + L_Tyrosine [extracellular space] ⇌ H [cytosol] + L_Tyrosine [cytosol]
   Genes: TAT1 [YBR069C] or GAP1 [YKR039W] or AGP1 [YCL025C] or BAP2 [YBR068C] or TAT2 [YOL020W] or BAP3 [YDR046C] or AGP1 [YCL025C]

22. Uracil transport in via proton symport (R_URAt2)
   H [extracellular space] + Uracil [extracellular space] → H [cytosol] + Uracil [cytosol]
   Genes: FUR4 [YBR021W]

23. L valine reversible transport via proton symport (R_VALt2r)
   H [extracellular space] + L_Valine [extracellular space] ⇌ H [cytosol] + L_Valine [cytosol]
   Genes: GAP1 [YKR039W] or AGP1 [YCL025C] or BAP3 [YDR046C] or TAT1 [YBR069C] or BAP2 [YBR068C]